Cardiolipin Biosynthesis CL(i-14:0/a-15:0/i-16:0/a-15:0) (SMP0061337, PW062288)

Organism: Homo sapiens
Category: Disease

Reactions
1. NADH + Dihydroxyacetone phosphate + Hydrogen Ion => NAD + Glycerol 3-phosphate; catalyst: Glycerol-3-phosphate dehydrogenase [NAD(+)], cytoplasmic (GPD1)
2. Isotetradecanoyl-CoA + Glycerol 3-phosphate => Coenzyme A + LPA(i-14:0/0:0); catalyst: Glycerol-3-phosphate acyltransferase 1, mitochondrial (GPAM)
3. LPA(i-14:0/0:0) + Anteisopentadecanoyl-CoA => Coenzyme A + PA(i-14:0/a-15:0); catalyst: 1-acyl-sn-glycerol-3-phosphate acyltransferase epsilon (AGPAT5)
4. Cytidine triphosphate + PA(i-14:0/a-15:0) => CDP-DG(i-14:0/a-15:0) + Pyrophosphate; catalyst: Phosphatidate cytidylyltransferase 2 (CDS2); EC 2.7.7.41
5. CDP-DG(i-14:0/a-15:0) + Glycerol 3-phosphate => Cytidine monophosphate + PGP(i-14:0/a-15:0); catalyst: CDP-diacylglycerol--glycerol-3-phosphate 3-phosphatidyltransferase, mitochondrial (PGS1); EC 2.7.8.5
6. Water + PGP(i-14:0/a-15:0) => PG(i-14:0/a-15:0) + Phosphate; catalyst: Phosphatidylglycerophosphatase and protein-tyrosine phosphatase 1 (PTPMT1)
7. PG(i-14:0/a-15:0) + CDP-DG(i-16:0/a-15:0) => Cytidine monophosphate + CL(i-14:0/a-15:0/i-16:0/a-15:0); catalyst: Cardiolipin synthase (CRLS1)

Linked pathways
Glycolysis via Dihydroxyacetone phosphate

Proteins
Phosphatidate cytidylyltransferase 2 (CDS2, O95674); Cardiolipin synthase (CRLS1, Q9UJA2); CDP-diacylglycerol--glycerol-3-phosphate 3-phosphatidyltransferase, mitochondrial (PGS1, Q32NB8); Glycerol-3-phosphate acyltransferase 1, mitochondrial (GPAM, Q9HCL2); Glycerol-3-phosphate dehydrogenase [NAD(+)], cytoplasmic (GPD1, P21695); Phosphatidylglycerophosphatase and protein-tyrosine phosphatase 1 (PTPMT1, Q8WUK0); 1-acyl-sn-glycerol-3-phosphate acyltransferase epsilon (AGPAT5, Q9NUQ2)

Metabolites
Anteisopentadecanoyl-CoA; CDP-DG(i-14:0/a-15:0); CDP-DG(i-16:0/a-15:0); CL(i-14:0/a-15:0/i-16:0/a-15:0); Coenzyme A; Cytidine monophosphate; Cytidine triphosphate; Dihydroxyacetone phosphate; Glycerol 3-phosphate; Hydrogen Ion; Isotetradecanoyl-CoA; LPA(i-14:0/0:0); NAD; NADH; PA(i-14:0/a-15:0); PG(i-14:0/a-15:0); PGP(i-14:0/a-15:0); Phosphate; Pyrophosphate; Water

Description
Cardiolipin (CL) is an important component of the inner mitochondrial membrane where it constitutes about 20% of the total lipid composition. It is essential for the optimal function of numerous enzymes that are involved in mitochondrial energy metabolism. (Wikipedia) Cardiolipin biosynthesis occurs mainly in the mitochondria, but there also exists an alternative synthesis route for CDP-diacylglycerol that takes place in the endoplasmic reticulum. This second route may supplement this pathway. All membrane-localized enzymes are coloured dark green in the image. First, dihydroxyacetone phosphate (or glycerone phosphate) from glycolysis is used by the cytosolic enzyme glycerol-3-phosphate dehydrogenase [NAD(+)] to synthesize sn-glycerol 3-phosphate. Second, the mitochondrial outer membrane enzyme glycerol-3-phosphate acyltransferase esterifies an acyl-group to the sn-1 position of sn-glycerol 3-phosphate to form 1-acyl-sn-glycerol 3-phosphate (lysophosphatidic acid or LPA). Third, the enzyme 1-acyl-sn-glycerol-3-phosphate acyltransferase converts LPA into phosphatidic acid (PA or 1,2-diacyl-sn-glycerol 3-phosphate) by esterifying an acyl-group to the sn-2 position of the glycerol backbone. PA is then transferred to the inner mitochondrial membrane to continue cardiolipin synthesis. Fourth, magnesium-dependent phosphatidate cytidylyltransferase catalyzes the conversion of PA into CDP-diacylglycerol. Fifth, CDP-diacylglycerol--glycerol-3-phosphate 3-phosphatidyltransferase synthesizes phosphatidylglycerophosphate (PGP). Sixth, phosphatidylglycerophosphatase and protein-tyrosine phosphatase dephosphorylates PGP to form phosphatidylglycerol (PG). Last, cardiolipin synthase catalyzes the synthesis of cardiolipin by transferring a phosphatidyl group from a second CDP-diacylglycerol to PG. It requires a divalent metal cation cofactor. Newly synthesized cardiolipins undergo remodeling, a process carried out by the enzyme tafazzin. A mutated tafazzin gene disrupts this post-synthetic remodeling and causes Barth syndrome (BTHS), an X-linked human disease (PMID: 16973164). BTHS patients seem to lack acyl specificity and consequently, many potential cardiolipin species can exist (PMID: 16226238).

References
PMID 16678169, PMID 21173190, PMID 22409430, PMID 18238778, PMID 16460752, PMID 24549054, PMID 7772607, PMID 14702039, PMID 17974005